Pathway: DNA replication - Mycobacterium tuberculosis EAI5/NITR206
KEGG pathway mtue03030
Organism: Mycobacterium tuberculosis EAI5/NITR206 (Prokaryotes > Bacteria > Actinomycetota > Mycobacterium)
The steps and any description are KEGG's general ones. This genome's genes are matched to them by orthology.
Class: Genetic Information Processing > Replication and repair

[Genes]
- J114_11740: hypothetical protein [K02342; EC 2.7.7.7]
- J114_19820: DNA polymerase III subunit epsilon [K02342; EC 2.7.7.7]
- dnaE (J114_08300): DNA polymerase III subunit alpha [K02337; EC 2.7.7.7]
- J114_19870: DNA polymerase III subunits gamma and tau [K02343; EC 2.7.7.7]
- J114_19465: DNA polymerase III subunit delta' [K02341; EC 2.7.7.7]
- J114_12930: hypothetical protein [K02340; EC 2.7.7.7]
- J114_00010: DNA polymerase III subunit beta [K02338; EC 2.7.7.7]
- J114_00310: replicative DNA helicase [K02314; EC 5.6.2.3]
- J114_13265: hypothetical protein [K03111]
- J114_00295: single-stranded DNA-binding protein [K03111]
- J114_11935: bifunctional RNase H/acid phosphatase [K22316; EC 3.1.26.4, 3.1.3.73]
- rnhB (J114_15495): ribonuclease HII [K03470; EC 3.1.26.4]
- J114_08705: DNA polymerase I [K02335; EC 2.7.7.7]
- ligA (J114_16105): NAD-dependent DNA ligase LigA [K01972; EC 6.5.1.2]
